Alanine and aspartate metabolism in Enterococcus faecium U0317
Subsystem of AGORA2 Enterococcus faecium U0317, a genome-scale metabolic model of Enterococcus faecium U0317, version 2.01. It holds 7 reactions and 9 genes.

- L-alanine <-> D-alanine in the cytosol. Alanine Racemase (EC 5.1.1.1), encoded by 547468.4.1113.peg.
- 2 D-alanine + ATP -> ADP + D-Alanyl-D-alanine + H+ + phosphate in the cytosol. D-alanine--D-alanine ligase (EC 6.3.2.4), no gene assigned.
- N(omega)-(L-Arginino)succinate <-> L-arginine + Fumarate in the cytosol. Argininosuccinate Lyase (EC 4.3.2.1), encoded by 547468.4.665_25.peg.
- N-acetyl-L-aspartate(2-) + H2O -> Acetate + L-aspartate in the cytosol. N-Acetyl-L-Aspartate Amidohydrolase (EC 3.5.1.15), encoded by EFMU0317_RS13270.
- L-aspartate + ATP + L-glutamine + H2O -> AMP + L-asparagine + L-glutamate + H+ + Diphosphate in the cytosol. Asparagine Synthase (Glutamine-Hydrolysing) (EC 6.3.5.4), encoded by 547468.4.127_11.peg.
- L-asparagine + H2O -> L-aspartate + Ammonium in the cytosol. L-Asparagine Amidohydrolase / Cyanoamino Acid Metabolism / Nitrogen Metabolism Ec:3.5.1.1 Ec:3.5.1.38, encoded by 547468.4.1668_15.peg.
- 2-Oxoglutarate + L-aspartate <-> L-glutamate + Oxaloacetate in the cytosol. Aspartate Transaminase (EC 2.6.1.1), encoded by 547468.4.1298.peg or 547468.4.1801.peg or 547468.4.1870.peg or 547468.4.520.peg.

Genes: 547468.4.1113.peg, 547468.4.665_25.peg, 547468.4.127_11.peg, 547468.4.1298.peg, 547468.4.1801.peg, 547468.4.1870.peg, 547468.4.520.peg, EFMU0317_RS13270, 547468.4.1668_15.peg